Triacylglycerol Degradation TG(20:1(13Z)/18:3(9Z,12Z,15Z)/22:1(13Z)) (SMP0013845, PW014709)

Organism: Arabidopsis thaliana
Category: Metabolite Pathway / Metabolic

Summary
In higher plants, the primary seed storage reserve is triacylglycerol rather than carbohydrates. Thus, triacylglycerol degradation is an important pathway from which plants obtain energy for growth. First, triacylglycerol lipase, an enzyme localized to the oil body (storage vacuole) membrane, catalyzes the conversion of a triglyceride into a 1,2-diglyceride. Second, the predicted enzyme diglyceride lipase (coloured orange in the image) is theorized to catalyze the conversion of a 1,2-diglyceride iinto a 2-acylglycerol. Third, a 2-acylglycerol is spontaneously converted into a 1-monoglyceride. Fourth, acylhydrolase catalyzes the conversion of a 1-monoglyceride into glycerol. Fifth, glycerol kinase catalyzes the conversion of glycerol into glycerol 3-phosphate. Sixth, glycerol-3-phosphate dehydrogenase (coloured dark green in the image), localized to the mitochondrial inner membrane, catalyzes the conversion of glycerol 3-phosphate into glycerone phosphate.

Steps
1. Water + TG(20:1(13Z)/18:3(9Z,12Z,15Z)/22:1(13Z)) => DG(20:1(13Z)/18:3(9Z,12Z,15Z)/0:0) + Hydrogen Ion + Erucic acid; catalysed by triacylglycerol lipase (SDP1); EC 3.1.1.3
2. Water + DG(20:1(13Z)/18:3(9Z,12Z,15Z)/0:0) => MG(0:0/18:3(9Z,12Z,15Z)/0:0) + Hydrogen Ion + Paullinic acid; catalysed by diglyceride lipase (?); EC 3.1.1.34/3.1.1.79
3. MG(0:0/18:3(9Z,12Z,15Z)/0:0) => MG(18:3(9Z,12Z,15Z)/0:0/0:0); spontaneous
4. Water + MG(18:3(9Z,12Z,15Z)/0:0/0:0) => Glycerol + Alpha-Linolenic acid + Hydrogen Ion; catalysed by acylhydrolase (DSEL); EC 3.1.1.23
5. Glycerol + Adenosine triphosphate <=> Adenosine diphosphate + Hydrogen Ion + Glycerol 3-phosphate; catalysed by glycerol kinase (NHO1); EC 2.7.1.30
6. Transport: Glycerol 3-phosphate [Cytosol] => Glycerol 3-phosphate [Mitochondrial Inner Membrane]; transporter: glycerol 3-phosphate transporter (?)
7. Glycerol 3-phosphate + an electron-transfer quinone => Glycerone phosphate + electron-transfer quinol; catalysed by glycerol-3-phosphate dehydrogenase (SDP6); EC 1.1.5.3

Linked pathways
diacylglycerol and triacylglycerol biosynthesis via TG(20:1(13Z)/18:3(9Z,12Z,15Z)/22:1(13Z))

Proteins
glycerol kinase (NHO1, Q9M8L4); acylhydrolase (DSEL, O49523); glycerol 3-phosphate transporter (?, Z0Z000); glycerol-3-phosphate dehydrogenase (SDP6, Q9SS48); diglyceride lipase (?, Z0Z000); triacylglycerol lipase (SDP1, Q9LZA6)

Metabolites
Adenosine diphosphate; Adenosine triphosphate; Alpha-Linolenic acid; DG(20:1(13Z)/18:3(9Z,12Z,15Z)/0:0); Erucic acid; Glycerol; Glycerol 3-phosphate; Glycerone phosphate; Hydrogen Ion; MG(0:0/18:3(9Z,12Z,15Z)/0:0); MG(18:3(9Z,12Z,15Z)/0:0/0:0); Paullinic acid; TG(20:1(13Z)/18:3(9Z,12Z,15Z)/22:1(13Z)); Water; an electron-transfer quinone; electron-transfer quinol

References
PMID 22303259, PMID 21477884, PMID 14756771, PMID 12586344, PMID 11130712, PMID 27862469, PMID 11130713